1263763.3 (emmamglass/PATHGENN): Exchange and demand reactions
Organism: Mycoplasmoides pneumoniae M1139
52 reactions.

Boundary reactions, cytosol, leaves the system: Biomass.

Boundary reactions, extracellular, both ways: Fe2+; 2-Oxoglutarate; Pyridoxol; Folate; Mg; Deoxycytidine; Deoxyadenosine; Mn2+; K+; Nicotinamide; Sulfate; Co2+; L-Alanine; Phosphate; Formate; Thiamin; L-Leucine; Na+; L-Phenylalanine; L-Proline; D-Fructose; Citrulline; L-Valine; Isocitrate; Riboflavin; L-Histidine; Nitrate; L-Tyrosine; Cl-; Oxalate; Uracil; PAN; L-Asparagine; L-Methionine; Ca2+; BIOT; L-Tryptophan; L-Cysteine; L-Threonine; Malonate; H+; H2O; L-Arginine; L-Aspartate; L-Glutamine; L-Glutamate; Glycine; L-Isoleucine; L-Lysine; L-Serine; D-Glucose.